AGORA2 Escherichia coli O104 H4 str GOS2: Glycine, serine, alanine, and threonine metabolism
Organism: Escherichia coli O104 H4 str GOS2
22 reactions and 42 genes.

1. Aminoacetone:Oxygen Oxidoreductase (Deaminating) (Flavin-Containing) (AACTOOR), EC 1.4.3.21, 1.4.3.4, 1.4.3.6
   ammonioacetone + H2O + O2 -> Hydrogen peroxide + methylglyoxal + Ammonium  (cytosol)
   Genes: IQC_RS0125905

2. aspartate kinase, irreversible (ASPKi)
   L-aspartate + ATP -> 4-Phospho-L-aspartate + ADP  (cytosol)
   Genes: 1038927.5.2945.peg or 1038927.5.484.peg or 1038927.5.79.peg

3. aspartate-semialdehyde dehydrogenase (ASAD), EC 1.2.1.11
   L-Aspartate 4-semialdehyde + NADP+ + phosphate <-> 4-Phospho-L-aspartate + H+ + NADPH  (cytosol)
   Genes: 1038927.5.1335_2.peg or 1038927.5.1975_2.peg

4. choline dehydrogenase (CHOLD), EC 1.1.1.-, 1.1.1.1
   Choline + NAD+ -> betaine aldehyde + H+ + NADH  (cytosol)
   Genes: IQC_RS0105155 or (IQC_RS0113580 or WP_000737352.1 or IQC_RS0105060 or IQC_RS0108040 or IQC_RS0101865 or WP_000061766.1 or WP_001386983.1 or IQC_RS0125670 or IQC_RS0121930 or IQC_RS1000000130730)

5. betaine-aldehyde dehydrogenase (BETALDHx), EC 1.2.1.8
   betaine aldehyde + H2O + NAD+ -> glycine betaine + 2 H+ + NADH  (cytosol)
   Genes: IQC_RS0105150

6. betaine-aldehyde dehydrogenase (BETALDHy), EC 1.2.1.8
   betaine aldehyde + H2O + NADP+ -> glycine betaine + 2 H+ + NADPH  (cytosol)
   Genes: IQC_RS0105150

7. homoserine dehydrogenase (NADH) (HSDx), EC 1.1.1.3
   L-homoserine + NAD+ <-> L-Aspartate 4-semialdehyde + H+ + NADH  (cytosol)
   Genes: 1038927.5.2945_1.peg or 1038927.5.484_1.peg

8. homoserine dehydrogenase (NADPH) (HSDy), EC 1.1.1.3
   L-homoserine + NADP+ <-> L-Aspartate 4-semialdehyde + H+ + NADPH  (cytosol)
   Genes: 1038927.5.2945.peg or 1038927.5.484.peg

9. homoserine kinase (HSK), EC 2.7.1.39
   ATP + L-homoserine -> ADP + H+ + O-phosphonato-L-homoserine(2-)  (cytosol)
   Genes: 1038927.5.485_6.peg

10. Threonine Synthase (THRS), EC 4.2.3.1
   H2O + O-phosphonato-L-homoserine(2-) -> phosphate + L-threonine  (cytosol)
   Genes: 1038927.5.486.peg

11. Threonine aldolase (THRAi)
   L-threonine -> Acetaldehyde + Glycine  (cytosol)
   Genes: 1038927.5.732.peg

12. glycine-cleavage complex (GCCa), EC 1.4.4.2
   Glycine + H+ + Lipoylprotein -> S-Aminomethyldihydrolipoylprotein + CO2  (cytosol)
   Genes: IQC_RS0120885

13. glycine cleavage complex (GCCb), EC 2.1.2.10
   S-Aminomethyldihydrolipoylprotein + 5,6,7,8-Tetrahydrofolate -> Dihydrolipolprotein + 5,10-Methylenetetrahydrofolate + Ammonium  (cytosol)
   Genes: (IQC_RS0120880 and IQC_RS0120875) or (WP_001028614.1 or WP_000173474.1 or IQC_RS0116745)

14. glycine-cleavage complex (GCCc), EC 1.8.1.4
   Dihydrolipolprotein + NAD+ -> H+ + Lipoylprotein + NADH  (cytosol)
   Genes: IQC_RS0103000 or (IQC_RS0120885 and IQC_RS0120880) or (unknown gene and IQC_RS0120880 and unknown gene)

15. Glycine Hydroxymethyltransferase, Reversible (GHMT2r), EC 2.1.2.1
   L-serine + 5,6,7,8-Tetrahydrofolate <-> Glycine + H2O + 5,10-Methylenetetrahydrofolate  (cytosol)
   Genes: 1038927.5.3378.peg

16. glycine C-acetyltransferase (GLYAT), EC 2.3.1.29
   Acetyl-CoA + Glycine <-> L-2-amino-3-oxobutanoic acid + CoA  (cytosol)
   Genes: 1038927.5.2438_4.peg or 1038927.5.828_5.peg

17. L-threonine dehydrogenase (THRD), EC 1.1.1.103
   NAD+ + L-threonine -> L-2-amino-3-oxobutanoic acid + H+ + NADH  (cytosol)
   Genes: 1038927.5.2437.peg

18. L-Threonine Deaminase (THRD_L), EC 4.3.1.19
   L-threonine -> 2-Oxobutanoate + Ammonium  (cytosol)
   Genes: 1038927.5.3077_2.peg or 1038927.5.4245_3.peg

19. O-carbamoyl-L-serine ammonia-lyase (decarboxylating; pyruvate-forming) (OCSERAL)
   H2O + H+ + O-Carbamoyl-L-serine <-> CO2 + 2 Ammonium + Pyruvate  (cytosol)
   Genes: WP_000626410.1

20. Phosphoserine Transaminase (PSERT), EC 2.6.1.52
   3-phosphonatooxypyruvate(3-) + L-glutamate -> 2-Oxoglutarate + O-Phospho-L-serine  (cytosol)
   Genes: 1038927.5.769_2.peg

21. Phosphoserine Phosphatase (L-Serine) (PSP_L), EC 3.1.3.3
   H2O + O-Phospho-L-serine -> phosphate + L-serine  (cytosol)
   Genes: 1038927.5.3387_6.peg or 1038927.5.467_4.peg

22. d_Serine deaminase (SERD_D), EC 4.3.1.18
   D-serine -> Ammonium + Pyruvate  (cytosol)
   Genes: WP_000426433.1 or IQC_RS0108445